Chloroalkane and chloroalkene degradation - Listeria monocytogenes 6179 (serotype 1/2a)
KEGG pathway lmoq00625
Organism: Listeria monocytogenes 6179 (serotype 1/2a) (Prokaryotes > Bacteria > Bacilli > Listeria)
The steps and any description are KEGG's general ones. This genome's genes are matched to them by orthology.
Class: Metabolism > Xenobiotics biodegradation and metabolism

[Reactions]
* trans-3-Chloro-2-propene-1-ol => trans-3-Chloroallyl aldehyde. trans-3-Chloro-2-propene-1-ol + NAD+ <=> trans-3-Chloroallyl aldehyde + NADH + H+ (R05233, EC 1.1.1.1). Catalysed by acetaldehyde dehydrogenase / alcohol dehydrogenase: lap (LM6179_02386).
* cis-3-Chloro-2-propene-1-ol => cis-3-Chloroallyl aldehyde. cis-3-Chloro-2-propene-1-ol + NAD+ <=> cis-3-Chloroallyl aldehyde + NADH + H+ (R05234, EC 1.1.1.1). Catalysed by acetaldehyde dehydrogenase / alcohol dehydrogenase: lap.
